Cardiolipin Biosynthesis CL(14:1(9Z)/15:1(11Z)/18:1(11Z)/25:1(9Z)) (PW010888)

Organism: Saccharomyces cerevisiae S288C
Source: YMDB

Proteins
Probable 1-acyl-sn-glycerol-3-phosphate acyltransferase (SLC1, YDL052C, P33333); Glycerol-3-phosphate O-acyltransferase 1 (GPT1, YBL011W, P32784); Glycerol-3-phosphate O-acyltransferase 2 (GPT2, YKR067W, P36148); Lysophospholipid acyltransferase (ALE1, YOR175C, Q08548); CDP-diacylglycerol--glycerol-3-phosphate 3-phosphatidyltransferase (PGS1, YCL004W, P25578); Phosphatidate cytidylyltransferase (CDS1, YBR029C, P38221); Cardiolipin synthase (CRD1, YDL142C, Q07560); Lipase 5 (TGL5, YOR081C, Q12043); Lipase 4 (TGL4, YKR089C, P36165); Phosphatidylglycerophosphatase GEP4, mitochondrial (GEP4, YHR100C, P38812); Taz1p (N1NWI7); Cld1p (N1P9W4); Mitochondrial distribution and morphology protein 35 (MDM35, YKL053C-A, O60200); Mitochondrial distribution and morphology protein 10 (MDM10, YAL010C, P18409); Maintenance of mitochondrial morphology protein 1 (MMM1, YLL006W, P41800); Mitochondrial distribution and morphology protein 34 (MDM34, YGL219C, P53083); Phosphatidate cytidylyltransferase, mitochondrial (TAM41, YGR046W, P53230); Protein UPS1, mitochondrial (UPS1, YLR193C, Q05776); Lysophosphatidic acid:oleoyl-CoA acyltransferase 1 (LOA1, YPR139C, Q06508); Mitochondrial distribution and morphology protein 12 (MDM12, YOL009C, Q92328)

Metabolites
Coenzyme A; Glycerol 3-phosphate; Pyrophosphate; LPA(16:0/0:0); Cytidine triphosphate; Palmityl-CoA; Dihydroxyacetone phosphate; Cytidine monophosphate; NADPH; NADP; hexadec-2-enoyl-CoA; palmitoyl-CoA; hydron; water; phosphate; PA(16:0/16:1(9Z)); CL(14:1(9Z)/15:1(11Z)/18:1(11Z)/25:1(9Z)); 1-MLCL(0:0/16:0/16:0/16:0); 2-MLCL(16:0/16:0/16:0/0:0); CDP-DG(14:1(9Z)/15:1(11Z)); CDP-DG(18:1(11Z)/25:1(9Z)); PA(14:1(9Z)/15:1(11Z)); PGP(16:0/16:0); PG(16:0/16:0); Glycerone phosphate

Reactions of these enzymes among the pathway's metabolites
1. PA(14:1(9Z)/15:1(11Z)) + Hydrogen Ion + Cytidine triphosphate => Pyrophosphate + CDP-DG(14:1(9Z)/15:1(11Z)); enzyme: Phosphatidate cytidylyltransferase (CDS1), Phosphatidate cytidylyltransferase, mitochondrial (TAM41)
2. CDP-DG(14:1(9Z)/15:1(11Z)) + Glycerol 3-phosphate => PGP(16:0/16:0) + Hydrogen Ion + Cytidine monophosphate; enzyme: CDP-diacylglycerol--glycerol-3-phosphate 3-phosphatidyltransferase (PGS1)
3. PGP(16:0/16:0) + water => phosphate + PG(16:0/16:0); enzyme: Phosphatidylglycerophosphatase GEP4, mitochondrial (GEP4)
4. PG(16:0/16:0) + CDP-DG(18:1(11Z)/25:1(9Z)) => Cytidine monophosphate + Hydrogen Ion + CL(14:1(9Z)/15:1(11Z)/18:1(11Z)/25:1(9Z)); enzyme: Cardiolipin synthase (CRD1)
5. CL(14:1(9Z)/15:1(11Z)/18:1(11Z)/25:1(9Z)) => 1-MLCL(0:0/16:0/16:0/16:0); enzyme: Cld1p (N1P9W4)
6. 2-MLCL(16:0/16:0/16:0/0:0) => CL(14:1(9Z)/15:1(11Z)/18:1(11Z)/25:1(9Z)); enzyme: Taz1p (N1NWI7)